One subsystem of Andres (Talon-Jost/SynCom), a genome-scale metabolic model of an organism or community that the file does not name: 42 reactions and 33 genes.

1. 2,5-dioxopentanoate:NADP+ 5-oxidoreductase, EC 1.2.1.26
   H2O + NADP + 2,5-Dioxopentanoate <-> 2 H+ + 2-Oxoglutarate + NADPH  (cytosol)
   Genes: gnl_DSMZ_unitig_0_quiver_consensus_1266793_1265372 or gnl_DSMZ_unitig_0_quiver_consensus_1271596_1270181 or gnl_DSMZ_unitig_0_quiver_consensus_2336076_2337554 or gnl_DSMZ_unitig_0_quiver_consensus_240730_242166 or gnl_DSMZ_unitig_0_quiver_consensus_2675802_2677316 or gnl_DSMZ_unitig_0_quiver_consensus_3129301_3130752 or gnl_DSMZ_unitig_0_quiver_consensus_3474543_3475964 or gnl_DSMZ_unitig_0_quiver_consensus_3929091_3930542 or gnl_DSMZ_unitig_0_quiver_consensus_398703_397282 or gnl_DSMZ_unitig_0_quiver_consensus_4062040_4060589 or gnl_DSMZ_unitig_0_quiver_consensus_4098407_4096932 or gnl_DSMZ_unitig_0_quiver_consensus_4192410_4190968 or gnl_DSMZ_unitig_0_quiver_consensus_4339104_4340543 or gnl_DSMZ_unitig_0_quiver_consensus_4456530_4457885 or gnl_DSMZ_unitig_0_quiver_consensus_5575875_5574460 or gnl_DSMZ_unitig_0_quiver_consensus_5932850_5931411 or gnl_DSMZ_unitig_0_quiver_consensus_6231957_6233459 or gnl_DSMZ_unitig_0_quiver_consensus_6529508_6530965 or gnl_DSMZ_unitig_0_quiver_consensus_6630116_6631471 or gnl_DSMZ_unitig_0_quiver_consensus_6859512_6858040 or gnl_DSMZ_unitig_0_quiver_consensus_819159_820610 or gnl_DSMZ_unitig_0_quiver_consensus_839521_840966

2. Acetaldehyde:NAD+ oxidoreductase, EC 1.2.1.5
   H2O + NAD + Acetaldehyde -> 2 H+ + NADH + Acetate  (cytosol)
   Genes: gnl_DSMZ_unitig_0_quiver_consensus_1266793_1265372 or gnl_DSMZ_unitig_0_quiver_consensus_1271596_1270181 or gnl_DSMZ_unitig_0_quiver_consensus_2336076_2337554 or gnl_DSMZ_unitig_0_quiver_consensus_240730_242166 or gnl_DSMZ_unitig_0_quiver_consensus_2675802_2677316 or gnl_DSMZ_unitig_0_quiver_consensus_3129301_3130752 or gnl_DSMZ_unitig_0_quiver_consensus_3474489_3475952 or gnl_DSMZ_unitig_0_quiver_consensus_3929091_3930542 or gnl_DSMZ_unitig_0_quiver_consensus_398703_397282 or gnl_DSMZ_unitig_0_quiver_consensus_4062040_4060589 or gnl_DSMZ_unitig_0_quiver_consensus_4098407_4096932 or gnl_DSMZ_unitig_0_quiver_consensus_4192410_4190968 or gnl_DSMZ_unitig_0_quiver_consensus_4339104_4340543 or gnl_DSMZ_unitig_0_quiver_consensus_5575875_5574460 or gnl_DSMZ_unitig_0_quiver_consensus_5932850_5931411 or gnl_DSMZ_unitig_0_quiver_consensus_6231957_6233459 or gnl_DSMZ_unitig_0_quiver_consensus_6529508_6530965 or gnl_DSMZ_unitig_0_quiver_consensus_6630116_6631471 or gnl_DSMZ_unitig_0_quiver_consensus_6859512_6858040

3. 3-aminopropanal:NAD+ oxidoreductase, EC 1.2.1.19, 1.5.1.35
   2 H+ + NADH + beta-Alanine <-> H2O + NAD + 3-Aminopropanal  (cytosol)
   Genes: gnl_DSMZ_unitig_0_quiver_consensus_1266793_1265372 or gnl_DSMZ_unitig_0_quiver_consensus_1271596_1270181 or gnl_DSMZ_unitig_0_quiver_consensus_2336076_2337554 or gnl_DSMZ_unitig_0_quiver_consensus_240730_242166 or gnl_DSMZ_unitig_0_quiver_consensus_2675802_2677316 or gnl_DSMZ_unitig_0_quiver_consensus_3129301_3130752 or gnl_DSMZ_unitig_0_quiver_consensus_3474489_3475952 or gnl_DSMZ_unitig_0_quiver_consensus_3929091_3930542 or gnl_DSMZ_unitig_0_quiver_consensus_398703_397282 or gnl_DSMZ_unitig_0_quiver_consensus_4062040_4060589 or gnl_DSMZ_unitig_0_quiver_consensus_4098407_4096932 or gnl_DSMZ_unitig_0_quiver_consensus_4192410_4190968 or gnl_DSMZ_unitig_0_quiver_consensus_4339104_4340543 or gnl_DSMZ_unitig_0_quiver_consensus_5575875_5574460 or gnl_DSMZ_unitig_0_quiver_consensus_5932850_5931411 or gnl_DSMZ_unitig_0_quiver_consensus_6231957_6233459 or gnl_DSMZ_unitig_0_quiver_consensus_6529508_6530965 or gnl_DSMZ_unitig_0_quiver_consensus_6630116_6631471 or gnl_DSMZ_unitig_0_quiver_consensus_6859512_6858040

4. D-Glyceraldehyde:NAD+ oxidoreductase, EC 1.2.1.3, 1.1.1.70
   H2O + NAD + D-Glyceraldehyde -> 2 H+ + NADH + Glycerate  (cytosol)
   Genes: gnl_DSMZ_unitig_0_quiver_consensus_1266793_1265372 or gnl_DSMZ_unitig_0_quiver_consensus_1271596_1270181 or gnl_DSMZ_unitig_0_quiver_consensus_2336076_2337554 or gnl_DSMZ_unitig_0_quiver_consensus_240730_242166 or gnl_DSMZ_unitig_0_quiver_consensus_2675802_2677316 or gnl_DSMZ_unitig_0_quiver_consensus_3129301_3130752 or gnl_DSMZ_unitig_0_quiver_consensus_3474543_3475964 or gnl_DSMZ_unitig_0_quiver_consensus_3929091_3930542 or gnl_DSMZ_unitig_0_quiver_consensus_398718_397255 or gnl_DSMZ_unitig_0_quiver_consensus_4062040_4060589 or gnl_DSMZ_unitig_0_quiver_consensus_4098407_4096932 or gnl_DSMZ_unitig_0_quiver_consensus_4192410_4190968 or gnl_DSMZ_unitig_0_quiver_consensus_4339104_4340543 or gnl_DSMZ_unitig_0_quiver_consensus_5575875_5574460 or gnl_DSMZ_unitig_0_quiver_consensus_6231957_6233459 or gnl_DSMZ_unitig_0_quiver_consensus_6529508_6530965 or gnl_DSMZ_unitig_0_quiver_consensus_6630116_6631471 or gnl_DSMZ_unitig_0_quiver_consensus_6859512_6858040

5. 4-Aminobutyraldehyde:NAD+ oxidoreductase, EC 1.2.1.3, 1.1.1.70
   H2O + NADP + 4-Aminobutanal -> 2 H+ + NADPH + GABA  (cytosol)
   Genes: gnl_DSMZ_unitig_0_quiver_consensus_1266793_1265372 or gnl_DSMZ_unitig_0_quiver_consensus_1271596_1270181 or gnl_DSMZ_unitig_0_quiver_consensus_2336076_2337554 or gnl_DSMZ_unitig_0_quiver_consensus_240730_242166 or gnl_DSMZ_unitig_0_quiver_consensus_2675802_2677316 or gnl_DSMZ_unitig_0_quiver_consensus_3129301_3130752 or gnl_DSMZ_unitig_0_quiver_consensus_3474543_3475964 or gnl_DSMZ_unitig_0_quiver_consensus_3929091_3930542 or gnl_DSMZ_unitig_0_quiver_consensus_398718_397255 or gnl_DSMZ_unitig_0_quiver_consensus_4062040_4060589 or gnl_DSMZ_unitig_0_quiver_consensus_4098407_4096932 or gnl_DSMZ_unitig_0_quiver_consensus_4192410_4190968 or gnl_DSMZ_unitig_0_quiver_consensus_4339104_4340543 or gnl_DSMZ_unitig_0_quiver_consensus_5575875_5574460 or gnl_DSMZ_unitig_0_quiver_consensus_6231957_6233459 or gnl_DSMZ_unitig_0_quiver_consensus_6529508_6530965 or gnl_DSMZ_unitig_0_quiver_consensus_6630116_6631471 or gnl_DSMZ_unitig_0_quiver_consensus_6859512_6858040

6. Tryptamine:oxygen oxidoreductase(deaminating)(flavin-containing), EC 1.4.3.4, 1.4.3.9
   H2O + O2 + Tryptamine -> H2O2 + NH3 + Indoleacetaldehyde  (cytosol)
   Genes: gnl_DSMZ_unitig_0_quiver_consensus_1566758_1568098

7. Indole-3-acetaldehyde:NAD+ oxidoreductase, EC 1.2.1.3, 1.1.1.70
   H2O + NAD + Indoleacetaldehyde <-> 2 H+ + NADH + Indoleacetate  (cytosol)
   Genes: gnl_DSMZ_unitig_0_quiver_consensus_1266793_1265372 or gnl_DSMZ_unitig_0_quiver_consensus_1271596_1270181 or gnl_DSMZ_unitig_0_quiver_consensus_2336076_2337554 or gnl_DSMZ_unitig_0_quiver_consensus_240730_242166 or gnl_DSMZ_unitig_0_quiver_consensus_2675802_2677316 or gnl_DSMZ_unitig_0_quiver_consensus_3129301_3130752 or gnl_DSMZ_unitig_0_quiver_consensus_3474543_3475964 or gnl_DSMZ_unitig_0_quiver_consensus_3929091_3930542 or gnl_DSMZ_unitig_0_quiver_consensus_398718_397255 or gnl_DSMZ_unitig_0_quiver_consensus_4062040_4060589 or gnl_DSMZ_unitig_0_quiver_consensus_4098407_4096932 or gnl_DSMZ_unitig_0_quiver_consensus_4192410_4190968 or gnl_DSMZ_unitig_0_quiver_consensus_4339104_4340543 or gnl_DSMZ_unitig_0_quiver_consensus_5575875_5574460 or gnl_DSMZ_unitig_0_quiver_consensus_6231957_6233459 or gnl_DSMZ_unitig_0_quiver_consensus_6529508_6530965 or gnl_DSMZ_unitig_0_quiver_consensus_6630116_6631471 or gnl_DSMZ_unitig_0_quiver_consensus_6859512_6858040

8. Tyramine:oxygen oxidoreductase(deaminating)(flavin-containing), EC 1.4.3.4, 1.4.3.9
   H2O + O2 + Tyramine -> H2O2 + NH3 + 4-Hydroxyphenylacetaldehyde  (cytosol)
   Genes: gnl_DSMZ_unitig_0_quiver_consensus_1566758_1568098

9. Aminoacetone:oxygen oxidoreductase(deaminating)(flavin-containing), EC 1.4.3.4, 1.4.3.9
   H2O + O2 + Aminoacetone -> H2O2 + NH3 + 2-Oxopropanal  (cytosol)
   Genes: gnl_DSMZ_unitig_0_quiver_consensus_1566758_1568098

10. 4-[(1R)-2-Amino-1-hydroxyethyl]-1,2-benzenediol:oxygen oxidoreductase(deaminating)(flavin-containing), EC 1.4.3.4, 1.4.3.9
   H2O + O2 + Arterenol -> H2O2 + NH3 + 3,4-Dihydroxymandelaldehyde  (cytosol)
   Genes: gnl_DSMZ_unitig_0_quiver_consensus_1566758_1568098

11. 3,4-Dihydroxymandelaldehyde:NAD+ oxidoreductase, EC 1.2.1.5
   H2O + NAD + 3,4-Dihydroxymandelaldehyde <-> 2 H+ + NADH + Dihydroxymandelic acid  (cytosol)
   Genes: gnl_DSMZ_unitig_0_quiver_consensus_1266793_1265372 or gnl_DSMZ_unitig_0_quiver_consensus_1271596_1270181 or gnl_DSMZ_unitig_0_quiver_consensus_2336076_2337554 or gnl_DSMZ_unitig_0_quiver_consensus_240730_242166 or gnl_DSMZ_unitig_0_quiver_consensus_2675802_2677316 or gnl_DSMZ_unitig_0_quiver_consensus_3129301_3130752 or gnl_DSMZ_unitig_0_quiver_consensus_3474489_3475952 or gnl_DSMZ_unitig_0_quiver_consensus_3929091_3930542 or gnl_DSMZ_unitig_0_quiver_consensus_398703_397282 or gnl_DSMZ_unitig_0_quiver_consensus_4062040_4060589 or gnl_DSMZ_unitig_0_quiver_consensus_4098407_4096932 or gnl_DSMZ_unitig_0_quiver_consensus_4192410_4190968 or gnl_DSMZ_unitig_0_quiver_consensus_4339104_4340543 or gnl_DSMZ_unitig_0_quiver_consensus_5575875_5574460 or gnl_DSMZ_unitig_0_quiver_consensus_5932850_5931411 or gnl_DSMZ_unitig_0_quiver_consensus_6231957_6233459 or gnl_DSMZ_unitig_0_quiver_consensus_6529508_6530965 or gnl_DSMZ_unitig_0_quiver_consensus_6630116_6631471 or gnl_DSMZ_unitig_0_quiver_consensus_6859512_6858040

12. 4-aminobutanal:NAD+ 1-oxidoreductase, EC 1.2.1.19, 1.5.1.35
   H2O + NAD + 4-Aminobutanal -> 2 H+ + NADH + GABA  (cytosol)
   Genes: gnl_DSMZ_unitig_0_quiver_consensus_1266793_1265372 or gnl_DSMZ_unitig_0_quiver_consensus_1271596_1270181 or gnl_DSMZ_unitig_0_quiver_consensus_2336076_2337554 or gnl_DSMZ_unitig_0_quiver_consensus_240730_242166 or gnl_DSMZ_unitig_0_quiver_consensus_2675802_2677316 or gnl_DSMZ_unitig_0_quiver_consensus_3129301_3130752 or gnl_DSMZ_unitig_0_quiver_consensus_3474543_3475964 or gnl_DSMZ_unitig_0_quiver_consensus_3929091_3930542 or gnl_DSMZ_unitig_0_quiver_consensus_398718_397255 or gnl_DSMZ_unitig_0_quiver_consensus_4062040_4060589 or gnl_DSMZ_unitig_0_quiver_consensus_4098407_4096932 or gnl_DSMZ_unitig_0_quiver_consensus_4192410_4190968 or gnl_DSMZ_unitig_0_quiver_consensus_4339104_4340543 or gnl_DSMZ_unitig_0_quiver_consensus_5575875_5574460 or gnl_DSMZ_unitig_0_quiver_consensus_5932829_5931387 or gnl_DSMZ_unitig_0_quiver_consensus_6231957_6233459 or gnl_DSMZ_unitig_0_quiver_consensus_6529508_6530965 or gnl_DSMZ_unitig_0_quiver_consensus_6630116_6631471 or gnl_DSMZ_unitig_0_quiver_consensus_6859512_6858040

13. Phenethylamine:oxygen oxidoreductase (deaminating), EC 1.4.3.4, 1.4.3.9
   H2O + O2 + Phenethylamine -> H2O2 + NH3 + alpha-Tolualdehyde  (cytosol)
   Genes: gnl_DSMZ_unitig_0_quiver_consensus_1566758_1568098

14. 5-Hydroxytryptamine:oxygen oxidoreductase(deaminating)(flavin-containing), EC 1.4.3.4, 1.4.3.9
   H2O + O2 + Serotonin -> H2O2 + NH3 + 5-Hydroxyindoleacetaldehyde  (cytosol)
   Genes: gnl_DSMZ_unitig_0_quiver_consensus_1566758_1568098

15. 5-Hydroxyindoleacetaldehyde:NAD+ oxidoreductase, EC 1.2.1.3, 1.1.1.70
   H2O + NAD + 5-Hydroxyindoleacetaldehyde <-> 2 H+ + NADH + 5-Hydroxyindoleacetate  (cytosol)
   Genes: gnl_DSMZ_unitig_0_quiver_consensus_1266793_1265372 or gnl_DSMZ_unitig_0_quiver_consensus_1271596_1270181 or gnl_DSMZ_unitig_0_quiver_consensus_2336076_2337554 or gnl_DSMZ_unitig_0_quiver_consensus_240730_242166 or gnl_DSMZ_unitig_0_quiver_consensus_2675802_2677316 or gnl_DSMZ_unitig_0_quiver_consensus_3129301_3130752 or gnl_DSMZ_unitig_0_quiver_consensus_3474543_3475964 or gnl_DSMZ_unitig_0_quiver_consensus_3929091_3930542 or gnl_DSMZ_unitig_0_quiver_consensus_398718_397255 or gnl_DSMZ_unitig_0_quiver_consensus_4062040_4060589 or gnl_DSMZ_unitig_0_quiver_consensus_4098407_4096932 or gnl_DSMZ_unitig_0_quiver_consensus_4192410_4190968 or gnl_DSMZ_unitig_0_quiver_consensus_4339104_4340543 or gnl_DSMZ_unitig_0_quiver_consensus_5575875_5574460 or gnl_DSMZ_unitig_0_quiver_consensus_6231957_6233459 or gnl_DSMZ_unitig_0_quiver_consensus_6529508_6530965 or gnl_DSMZ_unitig_0_quiver_consensus_6630116_6631471 or gnl_DSMZ_unitig_0_quiver_consensus_6859512_6858040

16. 4-[(1R)-1-Hydroxy-2-(methylamino)ethyl]-1,2-benzenediol:oxygen oxidoreductase(deaminating)(flavin-containing), EC 1.4.3.4, 1.4.3.9
   H2O + O2 + L-Adrenaline -> H2O2 + 3,4-Dihydroxymandelaldehyde + Methanamine  (cytosol)
   Genes: gnl_DSMZ_unitig_0_quiver_consensus_1566758_1568098

17. 2-Propyn-1-al:NAD+ oxidoreductase, EC 1.2.1.3, 1.1.1.70
   H2O + NAD + 2-Propyn-1-al <-> 2 H+ + NADH + Propynoate  (cytosol)
   Genes: gnl_DSMZ_unitig_0_quiver_consensus_1266793_1265372 or gnl_DSMZ_unitig_0_quiver_consensus_1271596_1270181 or gnl_DSMZ_unitig_0_quiver_consensus_2336076_2337554 or gnl_DSMZ_unitig_0_quiver_consensus_240730_242166 or gnl_DSMZ_unitig_0_quiver_consensus_2675802_2677316 or gnl_DSMZ_unitig_0_quiver_consensus_3129301_3130752 or gnl_DSMZ_unitig_0_quiver_consensus_3474543_3475964 or gnl_DSMZ_unitig_0_quiver_consensus_3929091_3930542 or gnl_DSMZ_unitig_0_quiver_consensus_398718_397255 or gnl_DSMZ_unitig_0_quiver_consensus_4062040_4060589 or gnl_DSMZ_unitig_0_quiver_consensus_4098407_4096932 or gnl_DSMZ_unitig_0_quiver_consensus_4192410_4190968 or gnl_DSMZ_unitig_0_quiver_consensus_4339104_4340543 or gnl_DSMZ_unitig_0_quiver_consensus_5575875_5574460 or gnl_DSMZ_unitig_0_quiver_consensus_6231957_6233459 or gnl_DSMZ_unitig_0_quiver_consensus_6529508_6530965 or gnl_DSMZ_unitig_0_quiver_consensus_6630116_6631471 or gnl_DSMZ_unitig_0_quiver_consensus_6859512_6858040

18. D-Glucuronolactone:NAD+ oxidoreductase, EC 1.2.1.3, 1.1.1.70
   2 H2O + NAD + Glucurone -> 3 H+ + NADH + D-Glucarate  (cytosol)
   Genes: gnl_DSMZ_unitig_0_quiver_consensus_1266793_1265372 or gnl_DSMZ_unitig_0_quiver_consensus_1271596_1270181 or gnl_DSMZ_unitig_0_quiver_consensus_2336076_2337554 or gnl_DSMZ_unitig_0_quiver_consensus_240730_242166 or gnl_DSMZ_unitig_0_quiver_consensus_2675802_2677316 or gnl_DSMZ_unitig_0_quiver_consensus_3129301_3130752 or gnl_DSMZ_unitig_0_quiver_consensus_3474543_3475964 or gnl_DSMZ_unitig_0_quiver_consensus_3929091_3930542 or gnl_DSMZ_unitig_0_quiver_consensus_398718_397255 or gnl_DSMZ_unitig_0_quiver_consensus_4062040_4060589 or gnl_DSMZ_unitig_0_quiver_consensus_4098407_4096932 or gnl_DSMZ_unitig_0_quiver_consensus_4192410_4190968 or gnl_DSMZ_unitig_0_quiver_consensus_4339104_4340543 or gnl_DSMZ_unitig_0_quiver_consensus_5575875_5574460 or gnl_DSMZ_unitig_0_quiver_consensus_6231957_6233459 or gnl_DSMZ_unitig_0_quiver_consensus_6529508_6530965 or gnl_DSMZ_unitig_0_quiver_consensus_6630116_6631471 or gnl_DSMZ_unitig_0_quiver_consensus_6859512_6858040

19. 4-Trimethylammoniobutanal:NAD+ 1-oxidoreductase, EC 1.2.1.47
   H2O + NAD + 4-Trimethylammoniobutanal <-> 2 H+ + NADH + gamma-butyrobetaine  (cytosol)
   Genes: gnl_DSMZ_unitig_0_quiver_consensus_1266793_1265372 or gnl_DSMZ_unitig_0_quiver_consensus_1271599_1270178 or gnl_DSMZ_unitig_0_quiver_consensus_2336076_2337554 or gnl_DSMZ_unitig_0_quiver_consensus_240730_242166 or gnl_DSMZ_unitig_0_quiver_consensus_2675802_2677316 or gnl_DSMZ_unitig_0_quiver_consensus_3129301_3130752 or gnl_DSMZ_unitig_0_quiver_consensus_3474543_3475964 or gnl_DSMZ_unitig_0_quiver_consensus_3929091_3930542 or gnl_DSMZ_unitig_0_quiver_consensus_398703_397282 or gnl_DSMZ_unitig_0_quiver_consensus_4062040_4060589 or gnl_DSMZ_unitig_0_quiver_consensus_4098407_4096932 or gnl_DSMZ_unitig_0_quiver_consensus_4192410_4190968 or gnl_DSMZ_unitig_0_quiver_consensus_4339101_4340543 or gnl_DSMZ_unitig_0_quiver_consensus_4456539_4457882 or gnl_DSMZ_unitig_0_quiver_consensus_5575875_5574460 or gnl_DSMZ_unitig_0_quiver_consensus_5932829_5931387 or gnl_DSMZ_unitig_0_quiver_consensus_6231957_6233459 or gnl_DSMZ_unitig_0_quiver_consensus_6529508_6530965 or gnl_DSMZ_unitig_0_quiver_consensus_6630116_6631471 or gnl_DSMZ_unitig_0_quiver_consensus_6859512_6858040 or gnl_DSMZ_unitig_0_quiver_consensus_839521_840966

20. (S)-Methylmalonate semialdehyde:NAD+ oxidoreductase, EC 1.2.1.3, 1.1.1.70
   H2O + NAD + 3-Oxo-2-methylpropanoate <-> 2 H+ + NADH + Methylmalonate  (cytosol)
   Genes: gnl_DSMZ_unitig_0_quiver_consensus_1266793_1265372 or gnl_DSMZ_unitig_0_quiver_consensus_1271596_1270181 or gnl_DSMZ_unitig_0_quiver_consensus_2336076_2337554 or gnl_DSMZ_unitig_0_quiver_consensus_240730_242166 or gnl_DSMZ_unitig_0_quiver_consensus_2675802_2677316 or gnl_DSMZ_unitig_0_quiver_consensus_3129301_3130752 or gnl_DSMZ_unitig_0_quiver_consensus_3474543_3475964 or gnl_DSMZ_unitig_0_quiver_consensus_3929091_3930542 or gnl_DSMZ_unitig_0_quiver_consensus_398718_397255 or gnl_DSMZ_unitig_0_quiver_consensus_4062040_4060589 or gnl_DSMZ_unitig_0_quiver_consensus_4098407_4096932 or gnl_DSMZ_unitig_0_quiver_consensus_4192410_4190968 or gnl_DSMZ_unitig_0_quiver_consensus_4339104_4340543 or gnl_DSMZ_unitig_0_quiver_consensus_5575875_5574460 or gnl_DSMZ_unitig_0_quiver_consensus_6231957_6233459 or gnl_DSMZ_unitig_0_quiver_consensus_6529508_6530965 or gnl_DSMZ_unitig_0_quiver_consensus_6630116_6631471 or gnl_DSMZ_unitig_0_quiver_consensus_6859512_6858040

21. N-Acetylputrescine:oxygen oxidoreductase(deaminating)(flavin-containing), EC 1.4.3.4, 1.4.3.9
   H2O + O2 + N-Acetylputrescine -> H2O2 + NH3 + N4-Acetylaminobutanal  (cytosol)
   Genes: gnl_DSMZ_unitig_0_quiver_consensus_1566758_1568098

22. N4-Acetylaminobutanal:NAD+ oxidoreductase, EC 1.2.1.3, 1.1.1.70
   H2O + NAD + N4-Acetylaminobutanal <-> 2 H+ + NADH + 4-Acetamidobutanoate  (cytosol)
   Genes: gnl_DSMZ_unitig_0_quiver_consensus_1266793_1265372 or gnl_DSMZ_unitig_0_quiver_consensus_1271596_1270181 or gnl_DSMZ_unitig_0_quiver_consensus_2336076_2337554 or gnl_DSMZ_unitig_0_quiver_consensus_240730_242166 or gnl_DSMZ_unitig_0_quiver_consensus_2675802_2677316 or gnl_DSMZ_unitig_0_quiver_consensus_3129301_3130752 or gnl_DSMZ_unitig_0_quiver_consensus_3474543_3475964 or gnl_DSMZ_unitig_0_quiver_consensus_3929091_3930542 or gnl_DSMZ_unitig_0_quiver_consensus_398718_397255 or gnl_DSMZ_unitig_0_quiver_consensus_4062040_4060589 or gnl_DSMZ_unitig_0_quiver_consensus_4098407_4096932 or gnl_DSMZ_unitig_0_quiver_consensus_4192410_4190968 or gnl_DSMZ_unitig_0_quiver_consensus_4339104_4340543 or gnl_DSMZ_unitig_0_quiver_consensus_5575875_5574460 or gnl_DSMZ_unitig_0_quiver_consensus_6231957_6233459 or gnl_DSMZ_unitig_0_quiver_consensus_6529508_6530965 or gnl_DSMZ_unitig_0_quiver_consensus_6630116_6631471 or gnl_DSMZ_unitig_0_quiver_consensus_6859512_6858040

23. Imidazole acetaldehyde:NAD+ oxidoreductase, EC 1.2.1.3, 1.1.1.70
   H2O + NAD + Imidazole acetaldehyde <-> 2 H+ + NADH + 4-Imidazoleacetate  (cytosol)
   Genes: gnl_DSMZ_unitig_0_quiver_consensus_1266793_1265372 or gnl_DSMZ_unitig_0_quiver_consensus_1271596_1270181 or gnl_DSMZ_unitig_0_quiver_consensus_2336076_2337554 or gnl_DSMZ_unitig_0_quiver_consensus_240730_242166 or gnl_DSMZ_unitig_0_quiver_consensus_2675802_2677316 or gnl_DSMZ_unitig_0_quiver_consensus_3129301_3130752 or gnl_DSMZ_unitig_0_quiver_consensus_3474543_3475964 or gnl_DSMZ_unitig_0_quiver_consensus_3929091_3930542 or gnl_DSMZ_unitig_0_quiver_consensus_398718_397255 or gnl_DSMZ_unitig_0_quiver_consensus_4062040_4060589 or gnl_DSMZ_unitig_0_quiver_consensus_4098407_4096932 or gnl_DSMZ_unitig_0_quiver_consensus_4192410_4190968 or gnl_DSMZ_unitig_0_quiver_consensus_4339104_4340543 or gnl_DSMZ_unitig_0_quiver_consensus_5575875_5574460 or gnl_DSMZ_unitig_0_quiver_consensus_6231957_6233459 or gnl_DSMZ_unitig_0_quiver_consensus_6529508_6530965 or gnl_DSMZ_unitig_0_quiver_consensus_6630116_6631471 or gnl_DSMZ_unitig_0_quiver_consensus_6859512_6858040

24. 4-(2-Aminoethyl)-1,2-benzenediol:oxygen oxidoreductase(deaminating)(flavin-containing), EC 1.4.3.4, 1.4.3.9
   H2O + O2 + Dopamine -> H2O2 + NH3 + Protocatechuatealdehyde  (cytosol)
   Genes: gnl_DSMZ_unitig_0_quiver_consensus_1566758_1568098

25. 3,4-Dihydroxyphenylacetaldehyde:NAD+ oxidoreductase, EC 1.2.1.5
   H2O + NAD + Protocatechuatealdehyde <-> 2 H+ + NADH + Homoprotocatechuate  (cytosol)
   Genes: gnl_DSMZ_unitig_0_quiver_consensus_1266850_1265372 or gnl_DSMZ_unitig_0_quiver_consensus_1271596_1270181 or gnl_DSMZ_unitig_0_quiver_consensus_2336076_2337554 or gnl_DSMZ_unitig_0_quiver_consensus_240730_242166 or gnl_DSMZ_unitig_0_quiver_consensus_2675802_2677316 or gnl_DSMZ_unitig_0_quiver_consensus_3129301_3130752 or gnl_DSMZ_unitig_0_quiver_consensus_3474489_3475952 or gnl_DSMZ_unitig_0_quiver_consensus_3929091_3930542 or gnl_DSMZ_unitig_0_quiver_consensus_398703_397282 or gnl_DSMZ_unitig_0_quiver_consensus_4062040_4060589 or gnl_DSMZ_unitig_0_quiver_consensus_4098407_4096932 or gnl_DSMZ_unitig_0_quiver_consensus_4192410_4190962 or gnl_DSMZ_unitig_0_quiver_consensus_4339104_4340543 or gnl_DSMZ_unitig_0_quiver_consensus_5575875_5574460 or gnl_DSMZ_unitig_0_quiver_consensus_5932829_5931387 or gnl_DSMZ_unitig_0_quiver_consensus_6231957_6233459 or gnl_DSMZ_unitig_0_quiver_consensus_6529499_6530944 or gnl_DSMZ_unitig_0_quiver_consensus_6630116_6631471 or gnl_DSMZ_unitig_0_quiver_consensus_6859512_6858040

26. 3alpha,7alpha-Dihydroxy-5beta-cholestan-26-al:NAD+ oxidoreductase, EC 1.2.1.3, 1.1.1.70
   H2O + NAD + 3alpha,7alpha-Dihydroxy-5beta-cholestan-26-al <-> 2 H+ + NADH + 3alpha,7alpha-Dihydroxy-5beta-cholestanate  (cytosol)
   Genes: gnl_DSMZ_unitig_0_quiver_consensus_1266793_1265372 or gnl_DSMZ_unitig_0_quiver_consensus_1271596_1270181 or gnl_DSMZ_unitig_0_quiver_consensus_2336076_2337554 or gnl_DSMZ_unitig_0_quiver_consensus_240730_242166 or gnl_DSMZ_unitig_0_quiver_consensus_2675802_2677316 or gnl_DSMZ_unitig_0_quiver_consensus_3129301_3130752 or gnl_DSMZ_unitig_0_quiver_consensus_3474543_3475964 or gnl_DSMZ_unitig_0_quiver_consensus_3929091_3930542 or gnl_DSMZ_unitig_0_quiver_consensus_398718_397255 or gnl_DSMZ_unitig_0_quiver_consensus_4062040_4060589 or gnl_DSMZ_unitig_0_quiver_consensus_4098407_4096932 or gnl_DSMZ_unitig_0_quiver_consensus_4192410_4190968 or gnl_DSMZ_unitig_0_quiver_consensus_4339104_4340543 or gnl_DSMZ_unitig_0_quiver_consensus_5575875_5574460 or gnl_DSMZ_unitig_0_quiver_consensus_6231957_6233459 or gnl_DSMZ_unitig_0_quiver_consensus_6529508_6530965 or gnl_DSMZ_unitig_0_quiver_consensus_6630116_6631471 or gnl_DSMZ_unitig_0_quiver_consensus_6859512_6858040

27. N-Methylhistamine:oxygen oxidoreductase (deaminating) (copper-containing), EC 1.4.3.4, 1.4.3.9
   H2O + O2 + 3-Methylhistamine -> H2O2 + NH3 + Methylimidazoleacetaldehyde  (cytosol)
   Genes: gnl_DSMZ_unitig_0_quiver_consensus_1566758_1568098

28. 3-Methoxytyramine:oxygen oxidoreductase (deaminating) (copper-containing), EC 1.4.3.4, 1.4.3.9
   H2O + O2 + 3-Methoxytyramine -> H2O2 + NH3 + 3-Methoxy-4-hydroxyphenylacetaldehyde  (cytosol)
   Genes: gnl_DSMZ_unitig_0_quiver_consensus_1566758_1568098

29. L-Normetanephrine:oxygen oxidoreductase (deaminating) (copper-containing), EC 1.4.3.4, 1.4.3.9
   H2O + O2 + L-Normetanephrine -> H2O2 + NH3 + 3-Methoxy-4-hydroxyphenylglycolaldehyde  (cytosol)
   Genes: gnl_DSMZ_unitig_0_quiver_consensus_1566758_1568098

30. 3-Methoxy-4-hydroxyphenylglycolaldehyde:NAD+ oxidoreductase, EC 1.2.1.5
   H2O + NAD + 3-Methoxy-4-hydroxyphenylglycolaldehyde <-> 2 H+ + NADH + Vanillylmandelic acid  (cytosol)
   Genes: gnl_DSMZ_unitig_0_quiver_consensus_1266793_1265372 or gnl_DSMZ_unitig_0_quiver_consensus_1271596_1270181 or gnl_DSMZ_unitig_0_quiver_consensus_2336076_2337554 or gnl_DSMZ_unitig_0_quiver_consensus_240730_242166 or gnl_DSMZ_unitig_0_quiver_consensus_2675802_2677316 or gnl_DSMZ_unitig_0_quiver_consensus_3129301_3130752 or gnl_DSMZ_unitig_0_quiver_consensus_3474489_3475952 or gnl_DSMZ_unitig_0_quiver_consensus_3929091_3930542 or gnl_DSMZ_unitig_0_quiver_consensus_398703_397282 or gnl_DSMZ_unitig_0_quiver_consensus_4062040_4060589 or gnl_DSMZ_unitig_0_quiver_consensus_4098407_4096932 or gnl_DSMZ_unitig_0_quiver_consensus_4192410_4190968 or gnl_DSMZ_unitig_0_quiver_consensus_4339104_4340543 or gnl_DSMZ_unitig_0_quiver_consensus_5575875_5574460 or gnl_DSMZ_unitig_0_quiver_consensus_5932850_5931411 or gnl_DSMZ_unitig_0_quiver_consensus_6231957_6233459 or gnl_DSMZ_unitig_0_quiver_consensus_6529508_6530965 or gnl_DSMZ_unitig_0_quiver_consensus_6630116_6631471 or gnl_DSMZ_unitig_0_quiver_consensus_6859512_6858040

31. L-Metanephrine:oxygen oxidoreductase (deaminating) (flavin-containing), EC 1.4.3.4, 1.4.3.9
   H2O + O2 + L-Metanephrine -> H2O2 + Methanamine + 3-Methoxy-4-hydroxyphenylglycolaldehyde  (cytosol)
   Genes: gnl_DSMZ_unitig_0_quiver_consensus_1566758_1568098

32. 3-Hydroxykynurenamine:oxygen oxidoreductase(deaminating)(flavin-containing), EC 1.4.3.4, 1.4.3.9
   O2 + 3-Hydroxykynurenamine -> H2O2 + NH3 + Quinoline-4,8-diol  (cytosol)
   Genes: gnl_DSMZ_unitig_0_quiver_consensus_1566758_1568098

33. 5-Hydroxykynurenamine:oxygen oxidoreductase(deaminating)(flavin-containing), EC 1.4.3.4, 1.4.3.9
   O2 + 5-Hydroxykynurenamine -> H2O2 + NH3 + Quinoline-4,6-diol  (cytosol)
   Genes: gnl_DSMZ_unitig_0_quiver_consensus_1566758_1568098

34. Chloroacetaldehyde:NAD+ oxidoreductase, EC 1.2.1.3, 1.1.1.70
   H2O + NAD + 2-Chloroethanal <-> 2 H+ + NADH + Chloroacetic acid  (cytosol)
   Genes: gnl_DSMZ_unitig_0_quiver_consensus_1266793_1265372 or gnl_DSMZ_unitig_0_quiver_consensus_1271596_1270181 or gnl_DSMZ_unitig_0_quiver_consensus_2336076_2337554 or gnl_DSMZ_unitig_0_quiver_consensus_240730_242166 or gnl_DSMZ_unitig_0_quiver_consensus_2675802_2677316 or gnl_DSMZ_unitig_0_quiver_consensus_3129301_3130752 or gnl_DSMZ_unitig_0_quiver_consensus_3474543_3475964 or gnl_DSMZ_unitig_0_quiver_consensus_3929091_3930542 or gnl_DSMZ_unitig_0_quiver_consensus_398718_397255 or gnl_DSMZ_unitig_0_quiver_consensus_4062040_4060589 or gnl_DSMZ_unitig_0_quiver_consensus_4098407_4096932 or gnl_DSMZ_unitig_0_quiver_consensus_4192410_4190968 or gnl_DSMZ_unitig_0_quiver_consensus_4339104_4340543 or gnl_DSMZ_unitig_0_quiver_consensus_5575875_5574460 or gnl_DSMZ_unitig_0_quiver_consensus_6231957_6233459 or gnl_DSMZ_unitig_0_quiver_consensus_6529508_6530965 or gnl_DSMZ_unitig_0_quiver_consensus_6630116_6631471 or gnl_DSMZ_unitig_0_quiver_consensus_6859512_6858040

35. Aldehyde:NAD+ oxidoreductase, EC 1.2.1.3, 1.1.1.70
   H2O + NAD + Perillaldehyde <-> 2 H+ + NADH + Perillic acid  (cytosol)
   Genes: gnl_DSMZ_unitig_0_quiver_consensus_1266793_1265372 or gnl_DSMZ_unitig_0_quiver_consensus_1271596_1270181 or gnl_DSMZ_unitig_0_quiver_consensus_2336076_2337554 or gnl_DSMZ_unitig_0_quiver_consensus_240730_242166 or gnl_DSMZ_unitig_0_quiver_consensus_2675802_2677316 or gnl_DSMZ_unitig_0_quiver_consensus_3129301_3130752 or gnl_DSMZ_unitig_0_quiver_consensus_3474543_3475964 or gnl_DSMZ_unitig_0_quiver_consensus_3929091_3930542 or gnl_DSMZ_unitig_0_quiver_consensus_398718_397255 or gnl_DSMZ_unitig_0_quiver_consensus_4062040_4060589 or gnl_DSMZ_unitig_0_quiver_consensus_4098407_4096932 or gnl_DSMZ_unitig_0_quiver_consensus_4192410_4190968 or gnl_DSMZ_unitig_0_quiver_consensus_4339104_4340543 or gnl_DSMZ_unitig_0_quiver_consensus_5575875_5574460 or gnl_DSMZ_unitig_0_quiver_consensus_6231957_6233459 or gnl_DSMZ_unitig_0_quiver_consensus_6529508_6530965 or gnl_DSMZ_unitig_0_quiver_consensus_6630116_6631471 or gnl_DSMZ_unitig_0_quiver_consensus_6859512_6858040

36. 3'-Phosphoadenylylsulfate:phenol sulfotransferase, EC 2.8.2.1
   3-phosphoadenylylsulfate + Phenol -> H+ + Adenosine 3-5-bisphosphate + Arylsulfate  (cytosol)
   Genes: gnl_DSMZ_unitig_0_quiver_consensus_282559_283911

37. 1-octanal dehydrogenase (NAD+), EC 1.2.1.3, 1.1.1.70
   H2O + NAD + octanal <-> 2 H+ + NADH + octanoate  (cytosol)
   Genes: gnl_DSMZ_unitig_0_quiver_consensus_1266793_1265372 or gnl_DSMZ_unitig_0_quiver_consensus_1271596_1270181 or gnl_DSMZ_unitig_0_quiver_consensus_2336076_2337554 or gnl_DSMZ_unitig_0_quiver_consensus_240730_242166 or gnl_DSMZ_unitig_0_quiver_consensus_2675802_2677316 or gnl_DSMZ_unitig_0_quiver_consensus_3129301_3130752 or gnl_DSMZ_unitig_0_quiver_consensus_3474543_3475964 or gnl_DSMZ_unitig_0_quiver_consensus_3929091_3930542 or gnl_DSMZ_unitig_0_quiver_consensus_398718_397255 or gnl_DSMZ_unitig_0_quiver_consensus_4062040_4060589 or gnl_DSMZ_unitig_0_quiver_consensus_4098407_4096932 or gnl_DSMZ_unitig_0_quiver_consensus_4192410_4190968 or gnl_DSMZ_unitig_0_quiver_consensus_4339104_4340543 or gnl_DSMZ_unitig_0_quiver_consensus_5575875_5574460 or gnl_DSMZ_unitig_0_quiver_consensus_6231957_6233459 or gnl_DSMZ_unitig_0_quiver_consensus_6529508_6530965 or gnl_DSMZ_unitig_0_quiver_consensus_6630116_6631471 or gnl_DSMZ_unitig_0_quiver_consensus_6859512_6858040

38. fatty aldehyde dehydrogenase, EC 1.2.1.3, 1.1.1.70
   H2O + NAD + 1-Octanal <-> 2 H+ + NADH + octanoate  (cytosol)
   Genes: gnl_DSMZ_unitig_0_quiver_consensus_1266793_1265372 or gnl_DSMZ_unitig_0_quiver_consensus_1271596_1270181 or gnl_DSMZ_unitig_0_quiver_consensus_2336076_2337554 or gnl_DSMZ_unitig_0_quiver_consensus_240730_242166 or gnl_DSMZ_unitig_0_quiver_consensus_2675802_2677316 or gnl_DSMZ_unitig_0_quiver_consensus_3129301_3130752 or gnl_DSMZ_unitig_0_quiver_consensus_3474543_3475964 or gnl_DSMZ_unitig_0_quiver_consensus_3929091_3930542 or gnl_DSMZ_unitig_0_quiver_consensus_398718_397255 or gnl_DSMZ_unitig_0_quiver_consensus_4062040_4060589 or gnl_DSMZ_unitig_0_quiver_consensus_4098407_4096932 or gnl_DSMZ_unitig_0_quiver_consensus_4192410_4190968 or gnl_DSMZ_unitig_0_quiver_consensus_4339104_4340543 or gnl_DSMZ_unitig_0_quiver_consensus_5575875_5574460 or gnl_DSMZ_unitig_0_quiver_consensus_6231957_6233459 or gnl_DSMZ_unitig_0_quiver_consensus_6529508_6530965 or gnl_DSMZ_unitig_0_quiver_consensus_6630116_6631471 or gnl_DSMZ_unitig_0_quiver_consensus_6859512_6858040

39. didemethylcitalopram:oxygen oxidoreductase(deaminating)(flavin-containing), EC 1.4.3.4, 1.4.3.9
   H2O + O2 + Didemethylcitalopram -> H2O2 + NH3 + Citalopram aldehyde  (cytosol)
   Genes: gnl_DSMZ_unitig_0_quiver_consensus_1566758_1568098

40. Citalopram:oxygen oxidoreductase(deaminating)(flavin-containing), EC 1.4.3.4, 1.4.3.9
   H2O + O2 + Citalopram -> H2O2 + Citalopram aldehyde + (CH3)2NH  (cytosol)
   Genes: gnl_DSMZ_unitig_0_quiver_consensus_1566758_1568098

41. Demethylcitalopram:oxygen oxidoreductase(deaminating)(flavin-containing), EC 1.4.3.4, 1.4.3.9
   H2O + O2 + Demethylcitalopram -> H2O2 + Methanamine + Citalopram aldehyde  (cytosol)
   Genes: gnl_DSMZ_unitig_0_quiver_consensus_1566758_1568098

42. 3-Butyn-1-al:NAD+ oxidoreductase, EC 1.2.1.3, 1.1.1.70
   H2O + NAD + 3-Butyn-1-al <-> 2 H+ + NADH + 3-Butynoate  (cytosol)
   Genes: gnl_DSMZ_unitig_0_quiver_consensus_1266793_1265372 or gnl_DSMZ_unitig_0_quiver_consensus_1271596_1270181 or gnl_DSMZ_unitig_0_quiver_consensus_2336076_2337554 or gnl_DSMZ_unitig_0_quiver_consensus_240730_242166 or gnl_DSMZ_unitig_0_quiver_consensus_2675802_2677316 or gnl_DSMZ_unitig_0_quiver_consensus_3129301_3130752 or gnl_DSMZ_unitig_0_quiver_consensus_3474543_3475964 or gnl_DSMZ_unitig_0_quiver_consensus_3929091_3930542 or gnl_DSMZ_unitig_0_quiver_consensus_398718_397255 or gnl_DSMZ_unitig_0_quiver_consensus_4062040_4060589 or gnl_DSMZ_unitig_0_quiver_consensus_4098407_4096932 or gnl_DSMZ_unitig_0_quiver_consensus_4192410_4190968 or gnl_DSMZ_unitig_0_quiver_consensus_4339104_4340543 or gnl_DSMZ_unitig_0_quiver_consensus_5575875_5574460 or gnl_DSMZ_unitig_0_quiver_consensus_6231957_6233459 or gnl_DSMZ_unitig_0_quiver_consensus_6529508_6530965 or gnl_DSMZ_unitig_0_quiver_consensus_6630116_6631471 or gnl_DSMZ_unitig_0_quiver_consensus_6859512_6858040

Genes: gnl_DSMZ_unitig_0_quiver_consensus_1266793_1265372, gnl_DSMZ_unitig_0_quiver_consensus_1271596_1270181, gnl_DSMZ_unitig_0_quiver_consensus_2336076_2337554, gnl_DSMZ_unitig_0_quiver_consensus_240730_242166, gnl_DSMZ_unitig_0_quiver_consensus_2675802_2677316, gnl_DSMZ_unitig_0_quiver_consensus_3129301_3130752, gnl_DSMZ_unitig_0_quiver_consensus_3474543_3475964, gnl_DSMZ_unitig_0_quiver_consensus_3929091_3930542, gnl_DSMZ_unitig_0_quiver_consensus_398703_397282, gnl_DSMZ_unitig_0_quiver_consensus_4062040_4060589, gnl_DSMZ_unitig_0_quiver_consensus_4098407_4096932, gnl_DSMZ_unitig_0_quiver_consensus_4192410_4190968, gnl_DSMZ_unitig_0_quiver_consensus_4339104_4340543, gnl_DSMZ_unitig_0_quiver_consensus_4456530_4457885, gnl_DSMZ_unitig_0_quiver_consensus_5575875_5574460, gnl_DSMZ_unitig_0_quiver_consensus_5932850_5931411, gnl_DSMZ_unitig_0_quiver_consensus_6231957_6233459, gnl_DSMZ_unitig_0_quiver_consensus_6529508_6530965, gnl_DSMZ_unitig_0_quiver_consensus_6630116_6631471, gnl_DSMZ_unitig_0_quiver_consensus_6859512_6858040, gnl_DSMZ_unitig_0_quiver_consensus_819159_820610, gnl_DSMZ_unitig_0_quiver_consensus_839521_840966, gnl_DSMZ_unitig_0_quiver_consensus_3474489_3475952, gnl_DSMZ_unitig_0_quiver_consensus_398718_397255, gnl_DSMZ_unitig_0_quiver_consensus_1566758_1568098, gnl_DSMZ_unitig_0_quiver_consensus_5932829_5931387, gnl_DSMZ_unitig_0_quiver_consensus_1271599_1270178, gnl_DSMZ_unitig_0_quiver_consensus_4339101_4340543, gnl_DSMZ_unitig_0_quiver_consensus_4456539_4457882, gnl_DSMZ_unitig_0_quiver_consensus_1266850_1265372, gnl_DSMZ_unitig_0_quiver_consensus_4192410_4190962, gnl_DSMZ_unitig_0_quiver_consensus_6529499_6530944, gnl_DSMZ_unitig_0_quiver_consensus_282559_283911

Subsystem: dopamine degradation